One subsystem of AGORA2 Salmonella enterica subsp enterica serovar Enteritidis str 639672 46, a genome-scale metabolic model of Salmonella enterica subsp enterica serovar Enteritidis str 639672 46, version 2.01: 3 reactions and 1 gene.

1. a-galactosidase (melibiose), EC 3.2.1.22
   Water + Melibiose → D-Galactose + D-glucose  (cytosol)
   Genes: SEEE7246_RS29080

2. a-galactosidase (stachyose), EC 3.2.1.22
   Water + Stachyose ⇌ D-Galactose + Raffinose  (cytosol)
   Genes: SEEE7246_RS29080

3. Raffinose galactohydrolase, EC 3.2.1.22
   Water + Raffinose → D-Galactose + Sucrose  (cytosol)
   Genes: SEEE7246_RS29080

Subsystem: Plant polysaccharide degradation